Glycerolipid metabolism in Helicobacter pylori Rif1
Subsystem of Path2Models BMID000000142815, a genome-scale metabolic model of Helicobacter pylori Rif1. It holds 4 reactions and 4 genes.
The model assigns no subsystems; reactions are grouped by the KEGG pathway of their KEGG reaction, so a group may be only a fragment of its pathway. Arrows are two-way because the pipeline did not curate directions.

1. acyl-CoA:1-acyl-sn-glycerol-3-phosphate 2-O-acyltransferase, EC 2.3.1.51
   a 1,2-diacylglycerol-3-phosphate + CoA <=> 1-acyl-sn-glycerol 3-phosphate + acyl-CoA  (intracellular)
   Genes: C695_06965

2. acyl-CoA:sn-glycerol-3-phosphate 1-O-acyltransferase, EC 2.3.1.15
   CoA + 1-acyl-sn-glycerol 3-phosphate <=> acyl-CoA + sn-glycerol 3-phosphate(2-)  (intracellular)
   Genes: C695_01000 or C695_07835

3. ATP:1,2-diacylglycerol 3-phosphotransferase, EC 2.7.1.107
   H(+) + a 1,2-diacylglycerol-3-phosphate + ADP <=> ATP + 1,2-diacyl-sn-glycerol  (intracellular)
   Genes: C695_03615

4. 1,2-diacyl-sn-glycerol 3-phosphate phosphohydrolase, EC 3.1.3.4, 3.1.3.81
   1,2-diacyl-sn-glycerol + phosphate <=> a 1,2-diacylglycerol-3-phosphate + H2O  (intracellular)
   Genes: C695_03615

Genes: C695_06965, C695_01000, C695_07835, C695_03615